SRR22360833_bin.5 (ParkinsonLab/Chicken_microbiome): Porphyrin and chlorophyll metabolism
Organism: an organism or community that the file does not name
13 reactions.
The model file names no subsystems; reactions are grouped by the subsystem or pathway that their identifiers have in BiGG, VMH, KEGG or MetaCyc, so a group may be only a fragment of its pathway.

- 2 5-Aminolevulinate -> 2 H2O + H+ + Porphobilinogen in the cytosol. 5-aminolevulinate hydro-lyase (adding 5-aminolevulinate and cyclizing; porphobilinogen-forming) (EC 4.2.1.24), no gene assigned.
- H2O + 4 Porphobilinogen -> 4 NH3 + Hydroxymethylbilane in the cytosol. porphobilinogen:(4-[2-carboxyethyl]-3-[carboxymethyl]pyrrol-2-yl)methyltransferase (hydrolysing) (EC 2.5.1.61, 4.3.1.8), no gene assigned.
- Hydroxymethylbilane <-> H2O + UroporphyrinogenIII in the cytosol. Hydroxymethylbilane hydro-lyase(cyclizing) (EC 4.2.1.75), no gene assigned.
- 2 S-Adenosyl-L-methionine + UroporphyrinogenIII <-> H+ + 2 S-Adenosyl-homocysteine + Precorrin 2 in the cytosol. S-Adenosyl-L-methionine:uroporphyrin-III C-methyltransferase (EC 2.1.1.107), no gene assigned.
- 4 H+ + UroporphyrinogenIII -> 4 CO2 + CoproporphyrinogenIII in the cytosol. Uroporphyrinogen-III carboxy-lyase (EC 4.1.1.37), no gene assigned.
- 2 S-Adenosyl-L-methionine + CoproporphyrinogenIII -> 2 CO2 + 2 L-Methionine + ProtoporphyrinogenIX + 2 5'-Deoxyadenosine in the cytosol. coproporphyrinogen-III:S-adenosyl-L-methionine oxidoreductase(decarboxylating) (EC 1.3.98.3), no gene assigned.
- Fe2+ + Protoporphyrin <-> 2 H+ + Heme in the cytosol. protoheme ferro-lyase (protoporphyrin-forming) (EC 4.99.1.1), no gene assigned.
- Dimethylbenzimidazole + Nicotinate ribonucleotide <-> H+ + Niacin + alpha-Ribazole 5'-phosphate in the cytosol. Nicotinate-nucleotide:dimethylbenzimidazole phospho-D-ribosyltransferase (EC 2.4.2.21), no gene assigned.
- H2O + alpha-Ribazole 5'-phosphate -> Phosphate + alpha-Ribazole in the cytosol. alpha-ribazole 5-phosphate phosphatase (EC 3.1.3.73), no gene assigned.
- alpha-Ribazole + Adenosylcobinamide-GDP <-> H+ + Calomide + GMP in the cytosol. Adenosylcobalamin 5'-phosphate synthase (EC 2.7.8.26), no gene assigned.
- ATP + Cobinamide <-> Adenosyl cobinamide + Triphosphate in the cytosol. ATP:cobinamide Cobeta-adenosyltransferase (EC 2.5.1.17), no gene assigned.
- ATP + Adenosyl cobinamide -> ADP + H+ + Adenosyl cobinamide phosphate in the cytosol. Adenosyl cobinamide kinase (EC 2.7.1.156), no gene assigned.
- GTP + Adenosyl cobinamide phosphate <-> PPi + Adenosylcobinamide-GDP in the cytosol. Adenosyl cobinamide phosphate guanyltransferase (EC 2.7.7.62), no gene assigned.